Metabolic pathways - Arthrobacter sp. Hiyo8 (part 6 of 7)
KEGG pathway arh01100
Organism: Arthrobacter sp. Hiyo8 (Prokaryotes > Bacteria > Actinomycetota > Arthrobacter)
Derived from the reference map by orthology, which does not show that the pathway is active here.

Further reactions:
  beta-D-Glucose <=> beta-D-Glucose 6-phosphate. ATP + beta-D-Glucose <=> ADP + beta-D-Glucose 6-phosphate (R01600, EC 2.7.1.2). Catalysed by glucokinase: AHiyo8_12200, AHiyo8_15370, AHiyo8_26900.
  alpha-D-Glucose 6-phosphate <=> alpha-D-Glucose. Protein N(pi)-phospho-L-histidine + D-Glucose <=> Protein histidine + alpha-D-Glucose 6-phosphate (R02738, EC 2.7.1.199). Catalysed by sugar PTS system EIIA component: AHiyo8_09940.
  CTP <=> CMP. CTP + H2O <=> CMP + Diphosphate (R00515, EC 3.6.1.-). Catalysed by nucleoside triphosphate pyrophosphatase: AHiyo8_16030.
  CMP <=> Cytidine. CMP + H2O <=> Cytidine + Orthophosphate (R00511, EC 3.1.3.5). Catalysed by 5'-nucleotidase: AHiyo8_29780.
  Cytidine <=> Uridine. Cytidine + H2O <=> Uridine + Ammonia (R01878, EC 3.5.4.5). Catalysed by cytidine deaminase: AHiyo8_05130, AHiyo8_18140.
  Uridine <=> Uracil. Uridine + H2O <=> Uracil + D-Ribose (R01080, EC 3.2.2.3). Catalysed by inosine/uridine nucleosidase: AHiyo8_40240.
  Uracil <=> Cytosine. Cytosine + H2O <=> Uracil + Ammonia (R00974, EC 3.5.4.1). Catalysed by cytosine/creatinine deaminase: AHiyo8_20540.
  CDP <=> CMP. ATP + CMP <=> ADP + CDP (R00512, EC 2.7.4.25). Catalysed by CMP/dCMP kinase: AHiyo8_12420.
  dCTP <=> dUTP. dCTP + H2O <=> dUTP + Ammonia (R02325, EC 3.5.4.13). Catalysed by dCTP deaminase: AHiyo8_39610.
  dUDP <=> dUMP. ATP + dUMP <=> ADP + dUDP (R02098, EC 2.7.4.9). Catalysed by dTMP kinase: AHiyo8_26130.
  Cadaverine <=> 5-Aminopentanal. Cadaverine + H2O + Oxygen <=> 5-Aminopentanal + Ammonia + Hydrogen peroxide (R06740, EC 1.4.3.21). Catalysed by primary-amine oxidase: AHiyo8_05480.
  L-Serine <=> Dehydroalanine. L-Serine <=> Dehydroalanine + H2O (R00590, EC 4.3.1.17). Catalysed by L-serine dehydratase: AHiyo8_21470, AHiyo8_23120.
  L-Serine <=> 5,10-Methylenetetrahydromethanopterin. L-Serine + 5,6,7,8-Tetrahydromethanopterin <=> 5,10-Methylenetetrahydromethanopterin + Glycine + H2O (R09099, EC 2.1.2.1). Catalysed by glycine hydroxymethyltransferase: AHiyo8_18510, AHiyo8_21540, AHiyo8_23140.
  D-Glycerate <=> 2-Hydroxy-3-oxopropanoate. D-Glycerate + NAD+ <=> 2-Hydroxy-3-oxopropanoate + NADH + H+ (R01745, EC 1.1.1.60). Catalysed by 2-hydroxy-3-oxopropionate reductase: AHiyo8_43130.
  D-Glycerate <=> 2-Hydroxy-3-oxopropanoate. D-Glycerate + NADP+ <=> 2-Hydroxy-3-oxopropanoate + NADPH + H+ (R01747, EC 1.1.1.60). Catalysed by 2-hydroxy-3-oxopropionate reductase: AHiyo8_43130.
  Chitin <=> N-Acetyl-D-glucosamine. Chitin + H2O <=> N-Acetyl-D-glucosamine + Chitin (R01206, EC 3.2.1.14). Catalysed by chitinase: AHiyo8_16780, AHiyo8_47230.
  Chitin <=> Chitobiose. Chitin + H2O <=> Chitobiose + Chitin (R02334, EC 3.2.1.14). Catalysed by chitinase: AHiyo8_16780, AHiyo8_47230.
  Chitobiose <=> N-Acetyl-D-glucosamine. Chitobiose + H2O <=> 2 N-Acetyl-D-glucosamine (R00022, EC 3.2.1.52). Catalysed by beta-N-acetylhexosaminidase: AHiyo8_39670, AHiyo8_52450, AHiyo8_52460; hexosaminidase: AHiyo8_35960.
  Uroporphyrinogen I <=> Coproporphyrinogen I. Uroporphyrinogen I <=> Coproporphyrinogen I + 4 CO2 (R04972, EC 4.1.1.37). Catalysed by uroporphyrinogen decarboxylase: AHiyo8_53920.
  Heme <=> Heme O. Heme + H2O + trans,trans-Farnesyl diphosphate <=> Heme O + Diphosphate (R07411, EC 2.5.1.141). Catalysed by heme o synthase: AHiyo8_62920.
  Heme O <=> Heme A. Heme O + H2O + 2 Acceptor <=> Heme A + 2 Reduced acceptor (R07412, EC 1.17.99.9). Catalysed by heme a synthase: AHiyo8_62940.
  Hydroxyproline <=> L-1-Pyrroline-3-hydroxy-5-carboxylate. Hydroxyproline + NAD+ <=> L-1-Pyrroline-3-hydroxy-5-carboxylate + NADH + H+ (R03291, EC 1.5.1.2). Catalysed by pyrroline-5-carboxylate reductase: AHiyo8_44850.
  Hydroxyproline <=> L-1-Pyrroline-3-hydroxy-5-carboxylate. Hydroxyproline + NADP+ <=> L-1-Pyrroline-3-hydroxy-5-carboxylate + NADPH + H+ (R03293, EC 1.5.1.2). Catalysed by pyrroline-5-carboxylate reductase: AHiyo8_44850.
  alpha-D-Ribose 1-phosphate <=> D-Ribose 5-phosphate (R01057, EC 5.4.2.2). Catalysed by phosphoglucomutase: AHiyo8_33840.
  UMP <=> UTP. UTP + H2O <=> UMP + Diphosphate (R00662, EC 3.6.1.-). Catalysed by nucleoside triphosphate pyrophosphatase: AHiyo8_16030.
  UMP <=> Uridine. UMP + H2O <=> Uridine + Orthophosphate (R00963, EC 3.1.3.5). Catalysed by 5'-nucleotidase: AHiyo8_29780.
  UMP <=> Uracil. UMP + Diphosphate <=> Uracil + 5-Phospho-alpha-D-ribose 1-diphosphate (R00966, EC 2.4.2.9). Catalysed by uracil phosphoribosyltransferase: AHiyo8_27430; pyrimidine operon attenuation protein / uracil phosphoribosyltransferase: AHiyo8_65120.
  Riboflavin <=> FMN. FMN + H2O <=> Riboflavin + Orthophosphate (R00548, EC 3.1.3.102). Catalysed by FMN hydrolase / 5-amino-6-(5-phospho-D-ribitylamino)uracil phosphatase: AHiyo8_pI66460.
  Thiamin diphosphate <=> Thiamin monophosphate. Thiamin diphosphate + H2O <=> Thiamin monophosphate + Orthophosphate (R00615, EC 3.6.1.-). Catalysed by ribosome biogenesis GTPase / thiamine phosphate phosphatase: AHiyo8_55920.
  Thiamin diphosphate <=> Thiamin triphosphate. Thiamin diphosphate + ADP <=> Thiamin triphosphate + AMP (R11319, EC 2.7.4.3). Catalysed by adenylate kinase: AHiyo8_43430, AHiyo8_50940.
  1-Phosphatidyl-D-myo-inositol <=> Inositol 1-phosphate. 1-Phosphatidyl-D-myo-inositol + H2O <=> Inositol 1-phosphate + 1,2-Diacyl-sn-glycerol (R03332, EC 3.1.4.3). Catalysed by phospholipase C: AHiyo8_06230, AHiyo8_25040, AHiyo8_41190.
  Inositol 1-phosphate <=> myo-Inositol. Inositol 1-phosphate + H2O <=> myo-Inositol + Orthophosphate (R01185, EC 3.1.3.25). Catalysed by myo-inositol-1(or 4)-monophosphatase: AHiyo8_22320, AHiyo8_24450.
  myo-Inositol <=> 2,4,6/3,5-Pentahydroxycyclohexanone. myo-Inositol + NAD+ <=> 2,4,6/3,5-Pentahydroxycyclohexanone + NADH + H+ (R01183, EC 1.1.1.18). Catalysed by myo-inositol 2-dehydrogenase / D-chiro-inositol 1-dehydrogenase: AHiyo8_21930, AHiyo8_21960, AHiyo8_21990, AHiyo8_22130, AHiyo8_pI66400.
  2,4,6/3,5-Pentahydroxycyclohexanone <=> 3D-3,5/4-Trihydroxycyclohexane-1,2-dione. 2,4,6/3,5-Pentahydroxycyclohexanone <=> 3D-3,5/4-Trihydroxycyclohexane-1,2-dione + H2O (R02782, EC 4.2.1.44). Catalysed by inosose dehydratase: AHiyo8_22150.
  3D-3,5/4-Trihydroxycyclohexane-1,2-dione <=> 5-Deoxy-D-glucuronate. 3D-3,5/4-Trihydroxycyclohexane-1,2-dione + H2O <=> 5-Deoxy-D-glucuronate (R08603, EC 3.7.1.22). Catalysed by 3D-(3,5/4)-trihydroxycyclohexane-1,2-dione acylhydrolase (decyclizing): AHiyo8_22200.
  5-Deoxy-D-glucuronate <=> 2-Deoxy-5-keto-D-gluconic acid (R08503, EC 5.3.1.30). Catalysed by 5-deoxy-glucuronate isomerase: AHiyo8_21920.
  4-Hydroxybenzoate <=> 3,4-Dihydroxybenzoate. 4-Hydroxybenzoate + Oxygen + NADPH + H+ <=> 3,4-Dihydroxybenzoate + NADP+ + H2O (R01298, EC 1.14.13.2). Catalysed by p-hydroxybenzoate 3-monooxygenase: AHiyo8_36730.
  2-Polyprenyl-6-methoxy-1,4-benzoquinone <=> 2-Polyprenyl-3-methyl-6-methoxy-1,4-benzoquinone. 2-Polyprenyl-6-methoxy-1,4-benzoquinone + S-Adenosyl-L-methionine <=> 2-Polyprenyl-3-methyl-6-methoxy-1,4-benzoquinone + S-Adenosyl-L-homocysteine (R08774). Catalysed by demethylmenaquinone methyltransferase / 2-methoxy-6-polyprenyl-1,4-benzoquinol methylase: AHiyo8_47780.
  Links Ubiquinol and Ubiquinone. 2 Ubiquinol + Oxygen + 4 H+ <=> 2 Ubiquinone + 2 H2O + 4 H+ (R11325, EC 7.1.1.7). Catalysed by cytochrome bd ubiquinol oxidase subunit I: AHiyo8_11060; cytochrome bd ubiquinol oxidase subunit II: AHiyo8_11040.
  L-Homocysteine <=> L-Methionine. S-Methyl-L-methionine + L-Homocysteine <=> 2 L-Methionine (R11063, EC 2.1.1.10). Catalysed by homocysteine S-methyltransferase: AHiyo8_32540, AHiyo8_42230.
  UDP-N-acetylmuramoyl-L-alanyl-gamma-D-glutamyl-meso-2,6-diaminopimelate <=> UDP-N-acetylmuramoyl-L-alanyl-D-glutamyl-6-carboxy-L-lysyl-D-alanyl-D-alanine. ATP + UDP-N-acetylmuramoyl-L-alanyl-gamma-D-glutamyl-meso-2,6-diaminopimelate + D-Alanyl-D-alanine <=> ADP + Orthophosphate + UDP-N-acetylmuramoyl-L-alanyl-D-glutamyl-6-carboxy-L-lysyl-D-alanyl-D-alanine (R04617, EC 6.3.2.10). Catalysed by UDP-N-acetylmuramoyl-tripeptide--D-alanyl-D-alanine ligase: AHiyo8_11920.
  UDP-N-acetylmuramoyl-L-alanyl-D-glutamyl-6-carboxy-L-lysyl-D-alanyl-D-alanine <=> Undecaprenyl-diphospho-N-acetylmuramoyl-L-alanyl-D-glutamyl-meso-2,6-diaminopimeloyl-D-alanyl-D-alanine. UDP-N-acetylmuramoyl-L-alanyl-D-glutamyl-6-carboxy-L-lysyl-D-alanyl-D-alanine + di-trans,poly-cis-Undecaprenyl phosphate <=> UMP + Undecaprenyl-diphospho-N-acetylmuramoyl-L-alanyl-D-glutamyl-meso-2,6-diaminopimeloyl-D-alanyl-D-alanine (R05630, EC 2.7.8.13). Catalysed by phospho-N-acetylmuramoyl-pentapeptide-transferase: AHiyo8_11910.
  Undecaprenyl-diphospho-N-acetylmuramoyl-L-alanyl-D-glutamyl-meso-2,6-diaminopimeloyl-D-alanyl-D-alanine <=> Undecaprenyl-diphospho-N-acetylmuramoyl-(N-acetylglucosamine)-L-alanyl-D-glutamyl-meso-2,6-diaminopimeloyl-D-alanyl-D-alanine. Undecaprenyl-diphospho-N-acetylmuramoyl-L-alanyl-D-glutamyl-meso-2,6-diaminopimeloyl-D-alanyl-D-alanine + UDP-N-acetyl-alpha-D-glucosamine <=> Undecaprenyl-diphospho-N-acetylmuramoyl-(N-acetylglucosamine)-L-alanyl-D-glutamyl-meso-2,6-diaminopimeloyl-D-alanyl-D-alanine + UDP (R05032, EC 2.4.1.227). Catalysed by UDP-N-acetylglucosamine--N-acetylmuramyl-(pentapeptide) pyrophosphoryl-undecaprenol N-acetylglucosamine transferase: AHiyo8_11860.
  Sucrose <=> D-Glucose + D-Fructose. Sucrose + H2O <=> D-Fructose + D-Glucose (R00801, EC 3.2.1.20, 3.2.1.26). Catalysed by alpha-glucosidase: AHiyo8_30300; beta-fructofuranosidase: AHiyo8_08900, AHiyo8_31290.
  D-Glucose <=> Sucrose. D-Glucose + Levan <=> Sucrose + Levan (R05140, EC 2.4.1.10). Catalysed by levansucrase: AHiyo8_16260.
  UDP-glucose <=> alpha,alpha'-Trehalose 6-phosphate. UDP-glucose + alpha-D-Glucose 6-phosphate <=> UDP + alpha,alpha'-Trehalose 6-phosphate (R02737, EC 2.4.1.15). Catalysed by trehalose 6-phosphate synthase: AHiyo8_25570.
  Cellobiose <=> D-Glucose. Cellobiose + H2O <=> 2 D-Glucose (R00306, EC 3.2.1.21). Catalysed by beta-glucosidase: AHiyo8_09020; beta-glucosidase: AHiyo8_30730, AHiyo8_50710.
  Cellodextrin <=> Cellobiose. Cellodextrin + (n-2) H2O <=> (n-2) D-Glucose + Cellobiose (R02887, EC 3.2.1.21). Catalysed by beta-glucosidase: AHiyo8_09020; beta-glucosidase: AHiyo8_30730, AHiyo8_50710.
  beta-D-Glucoside <=> D-Glucose. beta-D-Glucoside + H2O <=> D-Glucose + ROH (R03527, EC 3.2.1.21). Catalysed by beta-glucosidase: AHiyo8_09020; beta-glucosidase: AHiyo8_30730, AHiyo8_50710.
  2,5-Dioxopentanoate <=> 2-Oxoglutarate. 2,5-Dioxopentanoate + NAD+ + H2O <=> 2-Oxoglutarate + NADH + H+ (R11768, EC 1.2.1.-). Catalysed by alpha-ketoglutaric semialdehyde dehydrogenase: AHiyo8_05250.
  L-Arabinose <=> L-Ribulose (R01761, EC 5.3.1.4). Catalysed by L-arabinose isomerase: AHiyo8_05720.
  O-Succinyl-L-homoserine <=> 2-Oxobutanoate. O-Succinyl-L-homoserine + H2O <=> 2-Oxobutanoate + Succinate + Ammonia (R00999, EC 2.5.1.48). Catalysed by cystathionine gamma-synthase: AHiyo8_26120, AHiyo8_48850.
  O-Succinyl-L-homoserine <=> L-Homocysteine. O-Succinyl-L-homoserine + Hydrogen sulfide <=> L-Homocysteine + Succinate (R01288, EC 2.5.1.48, 2.5.1.-). Catalysed by cystathionine gamma-synthase: AHiyo8_26120, AHiyo8_48850; O-succinylhomoserine sulfhydrylase: AHiyo8_39910.
  (Indol-3-yl)acetamide <=> Indole-3-acetate. (Indol-3-yl)acetamide + H2O <=> Indole-3-acetate + Ammonia (R03096, EC 3.5.1.4). Catalysed by amidase: AHiyo8_24870, AHiyo8_61050.
  Phenylacetyl-CoA <=> Phenylacetic acid. Phenylacetyl-CoA + H2O <=> Phenylacetic acid + CoA (R09840, EC 3.1.2.-). Catalysed by acyl-CoA thioesterase: AHiyo8_45580.
  3-Oxoadipyl-CoA <=> 3-Oxoadipate. Succinyl-CoA + 3-Oxoadipate <=> Succinate + 3-Oxoadipyl-CoA (R02990, EC 2.8.3.6). Catalysed by 3-oxoadipate CoA-transferase, beta subunit: AHiyo8_36280.
  L-Formylkynurenine <=> Formylanthranilate. L-Formylkynurenine + H2O <=> Formylanthranilate + L-Alanine (R03936, EC 3.7.1.3). Catalysed by kynureninase: AHiyo8_62200.
  Anthranilate <=> L-Kynurenine. L-Kynurenine + H2O <=> Anthranilate + L-Alanine (R00987, EC 3.7.1.3). Catalysed by kynureninase: AHiyo8_62200.
  3-Hydroxyanthranilate <=> Cinnavalininate. 2 3-Hydroxyanthranilate + 4 Oxygen <=> Cinnavalininate + 2 Superoxide + 2 Hydrogen peroxide + 2 H+ (R02670, EC 1.11.1.6). Catalysed by catalase: AHiyo8_48320.
  Nicotinate D-ribonucleotide <=> Nicotinate. Nicotinate D-ribonucleotide + Diphosphate + ADP + Orthophosphate <=> Nicotinate + 5-Phospho-alpha-D-ribose 1-diphosphate + ATP + H2O + H+ (R01724, EC 6.3.4.21). Catalysed by nicotinate phosphoribosyltransferase: AHiyo8_56940.
  Nicotinate <=> Nicotinamide. Nicotinamide + H2O <=> Nicotinate + Ammonia (R01268, EC 3.5.1.19). Catalysed by nicotinamidase/pyrazinamidase: AHiyo8_56920.
  Nicotinate D-ribonucleotide <=> Deamino-NAD+. Deamino-NAD+ + H2O <=> AMP + Nicotinate D-ribonucleotide (R03004, EC 3.6.1.22). Catalysed by NAD+ diphosphatase: AHiyo8_54230.
  Nicotinate D-ribonucleotide <=> Nicotinate D-ribonucleoside. Nicotinate D-ribonucleotide + H2O <=> Nicotinate D-ribonucleoside + Orthophosphate (R03346, EC 3.1.3.5). Catalysed by 5'-nucleotidase: AHiyo8_29780.
  Nicotinate D-ribonucleoside <=> Nicotinate. Nicotinate D-ribonucleoside + Orthophosphate <=> Nicotinate + alpha-D-Ribose 1-phosphate + H+ (R02295, EC 2.4.2.1). Catalysed by purine-nucleoside phosphorylase: AHiyo8_16210, AHiyo8_16220.
  NAD+ <=> NADP+. ATP + NAD+ <=> ADP + NADP+ (R00104, EC 2.7.1.23). Catalysed by NAD+ kinase: AHiyo8_12720.
  NAD+ <=> NADP+. NADPH + NAD+ + H+ <=> NADP+ + NADH + H+ (R13176, EC 7.1.1.1). Catalysed by proton-translocating NAD(P)+ transhydrogenase subunit alpha: AHiyo8_36370, AHiyo8_36390; proton-translocating NAD(P)+ transhydrogenase subunit beta: AHiyo8_36400.
  dGDP <=> dGTP. dGTP + Pyruvate <=> dGDP + Phosphoenolpyruvate (R01858, EC 2.7.1.40). Catalysed by pyruvate kinase: AHiyo8_10070.
  dGDP <=> dGMP. ATP + dGMP <=> ADP + dGDP (R02090, EC 2.7.4.8). Catalysed by guanylate kinase: AHiyo8_65250.
  dCDP <=> dCMP. ATP + dCMP <=> ADP + dCDP (R01665, EC 2.7.4.25). Catalysed by CMP/dCMP kinase: AHiyo8_12420.
  Links Enzyme N6-(lipoyl)lysine + 4-Methyl-2-oxopentanoate and [Dihydrolipoyllysine-residue (2-methylpropanoyl)transferase] S-(3-methylbutanoyl)dihydrolipoyllysine. 4-Methyl-2-oxopentanoate + Enzyme N6-(lipoyl)lysine <=> [Dihydrolipoyllysine-residue (2-methylpropanoyl)transferase] S-(3-methylbutanoyl)dihydrolipoyllysine + CO2 (R01702, EC 1.2.4.4). Catalysed by 2-oxoisovalerate dehydrogenase E1 component subunit alpha: AHiyo8_14510, AHiyo8_37680, AHiyo8_46810, AHiyo8_57370; 2-oxoisovalerate dehydrogenase E1 component subunit beta: AHiyo8_14500, AHiyo8_37700, AHiyo8_46820, AHiyo8_46830, AHiyo8_57360.
  L-Alanine <=> Pyruvate. L-Alanine + NAD+ + H2O <=> Pyruvate + Ammonia + NADH + H+ (R00396, EC 1.4.1.1). Catalysed by alanine dehydrogenase: AHiyo8_37890.
  L-Alanine <=> D-Alanine (R00401, EC 5.1.1.1). Catalysed by alanine racemase: AHiyo8_18600, AHiyo8_51730.
  2,3-Dihydroxytoluene <=> 2-Hydroxy-6-keto-2,4-heptadienoate. 2,3-Dihydroxytoluene + Oxygen <=> 2-Hydroxy-6-keto-2,4-heptadienoate (R04089, EC 1.13.11.2). Catalysed by catechol 2,3-dioxygenase: AHiyo8_58600, AHiyo8_58610.
  4-Guanidinobutanamide <=> 4-Guanidinobutanoate. 4-Guanidinobutanamide + H2O <=> 4-Guanidinobutanoate + Ammonia (R03180, EC 3.5.1.4). Catalysed by amidase: AHiyo8_24870, AHiyo8_61050.
  Indole <=> L-Tryptophan. L-Serine + Indole <=> L-Tryptophan + H2O (R00674, EC 4.2.1.20). Catalysed by tryptophan synthase beta chain: AHiyo8_10180.
  3-Dehydroshikimate <=> Shikimate. Shikimate + NAD+ <=> 3-Dehydroshikimate + NADH + H+ (R06847, EC 1.1.1.24). Catalysed by quinate/shikimate dehydrogenase (NAD+): AHiyo8_36170.
  D-Glucono-1,5-lactone <=> beta-D-Glucose. beta-D-Glucose + NAD+ <=> D-Glucono-1,5-lactone + NADH + H+ (R01520, EC 1.1.1.47). Catalysed by glucose 1-dehydrogenase: AHiyo8_09580.
  D-Glucono-1,5-lactone <=> beta-D-Glucose. beta-D-Glucose + NADP+ <=> D-Glucono-1,5-lactone + NADPH + H+ (R01521, EC 1.1.1.47). Catalysed by glucose 1-dehydrogenase: AHiyo8_09580.
  D-Gluconic acid <=> 6-Phospho-D-gluconate. ATP + D-Gluconic acid <=> ADP + 6-Phospho-D-gluconate (R01737, EC 2.7.1.12). Catalysed by gluconokinase: AHiyo8_03360, AHiyo8_52270, AHiyo8_54490.
  O-Phospho-L-serine <=> L-Cysteine. O-Phospho-L-serine + Hydrogen sulfide <=> L-Cysteine + Orthophosphate (R07274, EC 2.5.1.47). Catalysed by cysteine synthase: AHiyo8_59930.
  Thiamine <=> 5-(2-Hydroxyethyl)-4-methylthiazole + 4-Amino-5-hydroxymethyl-2-methylpyrimidine. Thiamine + H2O <=> 4-Amino-5-hydroxymethyl-2-methylpyrimidine + 5-(2-Hydroxyethyl)-4-methylthiazole + H+ (R02133, EC 3.5.99.2). Catalysed by thiaminase (transcriptional activator TenA): AHiyo8_60590.
  4-Amino-5-aminomethyl-2-methylpyrimidine <=> 4-Amino-5-hydroxymethyl-2-methylpyrimidine. 4-Amino-5-aminomethyl-2-methylpyrimidine + H2O <=> 4-Amino-5-hydroxymethyl-2-methylpyrimidine + Ammonia (R09993, EC 3.5.99.2). Catalysed by thiaminase (transcriptional activator TenA): AHiyo8_60590.
  Thymine <=> Thymidine. Thymidine + Orthophosphate <=> Thymine + 2-Deoxy-D-ribose 1-phosphate (R01570, EC 2.4.2.4). Catalysed by thymidine phosphorylase: AHiyo8_18130.
  Thymidine <=> dTMP. ATP + Thymidine <=> ADP + dTMP (R01567, EC 2.7.1.21). Catalysed by thymidine kinase: AHiyo8_10890.
  dTTP <=> dTMP. dTTP + H2O <=> dTMP + Diphosphate (R11323, EC 3.6.1.-). Catalysed by nucleoside triphosphate pyrophosphatase: AHiyo8_16030.
  Thymidine <=> dTMP. dTMP + H2O <=> Thymidine + Orthophosphate (R01569, EC 3.1.3.5). Catalysed by 5'-nucleotidase: AHiyo8_29780.
  7,8-Diaminononanoate <=> 8-Amino-7-(carboxyamino)nonanoate. 7,8-Diaminononanoate + CO2 <=> 8-Amino-7-(carboxyamino)nonanoate (R12933, EC 6.3.3.3). Catalysed by dethiobiotin synthetase: AHiyo8_20940.
  3-Oxopimeloyl-CoA <=> Glutaryl-CoA. 3-Oxopimeloyl-CoA + CoA <=> Glutaryl-CoA + Acetyl-CoA (R05586, EC 2.3.1.16). Catalysed by acetyl-CoA acyltransferase: AHiyo8_10640.
  Biotin <=> Biotinyl-5'-AMP. ATP + Biotin <=> Diphosphate + Biotinyl-5'-AMP (R01074, EC 6.3.4.15). Catalysed by BirA family transcriptional regulator, biotin operon repressor / biotin---[acetyl-CoA-carboxylase] ligase: AHiyo8_15910.
  Biotinyl-5'-AMP <=> Holo-[carboxylase]. Biotinyl-5'-AMP + Apo-[carboxylase] <=> AMP + Holo-[carboxylase] (R05145, EC 6.3.4.15). Catalysed by BirA family transcriptional regulator, biotin operon repressor / biotin---[acetyl-CoA-carboxylase] ligase: AHiyo8_15910.
  (S)-Allantoin <=> (R)(-)-Allantoin (R03925, EC 5.1.99.3). Catalysed by allantoin racemase: AHiyo8_36560, AHiyo8_43960.
  (S)-Ureidoglycine <=> (S)-Ureidoglycolate. (S)-Ureidoglycine + H2O <=> (S)-Ureidoglycolate + Ammonia (R05554, EC 3.5.3.26). Catalysed by (S)-ureidoglycine aminohydrolase: AHiyo8_43550.
  Urea <=> HCO3-. Urea + 2 H2O <=> HCO3- + 2 Ammonia (R13420, EC 3.5.1.5). Catalysed by urease subunit beta: AHiyo8_32920; urease subunit gamma: AHiyo8_32930.
  HCO3- <=> CO2. HCO3- + H+ <=> CO2 + H2O (R10092, EC 4.2.1.1). Catalysed by carbonic anhydrase: AHiyo8_17510.
  ADP-glucose <=> alpha-Maltose 1-phosphate. ADP-glucose + D-Glucose 1-phosphate <=> ADP + alpha-Maltose 1-phosphate (R11530, EC 2.4.1.342). Catalysed by alpha-maltose-1-phosphate synthase: AHiyo8_63590.
  alpha-Maltose 1-phosphate <=> Amylose. alpha-Maltose 1-phosphate + Amylose(n) <=> Orthophosphate + Amylose(n+2) (R09994, EC 2.4.99.16). Catalysed by starch synthase (maltosyl-transferring): AHiyo8_25850.
  Starch <=> Dextrin. Starch <=> Dextrin + Maltose (R02112, EC 3.2.1.1). Catalysed by maltose alpha-D-glucosyltransferase / alpha-amylase: AHiyo8_25830.
  Maltodextrin <=> Maltose. Maltodextrin + H2O <=> Maltose (R11262, EC 3.2.1.1). Catalysed by maltose alpha-D-glucosyltransferase / alpha-amylase: AHiyo8_25830.
  Maltose <=> D-Glucose. Maltose + H2O <=> 2 D-Glucose (R00028, EC 3.2.1.20). Catalysed by alpha-glucosidase: AHiyo8_30300.
  Maltose <=> alpha,alpha-Trehalose (R01557, EC 5.4.99.16). Catalysed by maltose alpha-D-glucosyltransferase / alpha-amylase: AHiyo8_25830.
  Maltose <=> D-Glucose. Amylose + n D-Glucose <=> n Maltose (R05196, EC 2.4.1.25). Catalysed by 4-alpha-glucanotransferase: AHiyo8_32790.
  Maltose <=> alpha-Maltose 1-phosphate. ATP + Maltose <=> ADP + alpha-Maltose 1-phosphate (R09945, EC 2.7.1.175). Catalysed by maltokinase: AHiyo8_25810.
  4a-Hydroxytetrahydrobiopterin <=> Dihydrobiopterin. 4a-Hydroxytetrahydrobiopterin <=> Dihydrobiopterin + H2O (R04734, EC 4.2.1.96). Catalysed by 4a-hydroxytetrahydrobiopterin dehydratase: AHiyo8_53800.
  Tetrahydrobiopterin <=> 7,8-Dihydrobiopterin. Tetrahydrobiopterin + NADP+ <=> 7,8-Dihydrobiopterin + NADPH + H+ (R11765, EC 1.5.1.3). Catalysed by dihydrofolate reductase: AHiyo8_50120.
  L-Ornithine <=> L-Proline. L-Ornithine <=> L-Proline + Ammonia (R00671, EC 4.3.1.12). Catalysed by ornithine cyclodeaminase: AHiyo8_39970.
  Naringenin <=> Naringenin 7-O-beta-D-glucoside. Naringenin 7-O-beta-D-glucoside + H2O <=> Naringenin + beta-D-Glucose (R13081, EC 3.2.1.21). Catalysed by beta-glucosidase: AHiyo8_09020; beta-glucosidase: AHiyo8_30730, AHiyo8_50710.
  Tyramine <=> 4-Hydroxyphenylacetaldehyde. Tyramine + H2O + Oxygen <=> 4-Hydroxyphenylacetaldehyde + Ammonia + Hydrogen peroxide (R02382, EC 1.4.3.21). Catalysed by primary-amine oxidase: AHiyo8_05480.
  1,3-Diaminopropane <=> 3-Aminopropanal. 1,3-Diaminopropane + Oxygen + H2O <=> 3-Aminopropanal + Ammonia + Hydrogen peroxide (R03139, EC 1.4.3.21). Catalysed by primary-amine oxidase: AHiyo8_05480.
  (S)-4-Hydroxymandelonitrile <=> Dhurrin. Dhurrin + H2O <=> (S)-4-Hydroxymandelonitrile + beta-D-Glucose (R10035, EC 3.2.1.21). Catalysed by beta-glucosidase: AHiyo8_09020; beta-glucosidase: AHiyo8_30730, AHiyo8_50710.
  Galactosylceramide <=> GM4. Galactosylceramide + N-Acetylneuraminate <=> GM4 + H2O (R04018, EC 3.2.1.18). Catalysed by sialidase-1: AHiyo8_21250.
  Reduced FMN <=> FMN. Reduced FMN + NADP+ <=> FMN + NADPH + H+ (R05706, EC 1.5.1.38). Catalysed by FMN reductase: AHiyo8_35660.
  L-Ribulose 5-phosphate <=> L-Ribulose. ATP + L-Ribulose <=> ADP + L-Ribulose 5-phosphate (R02439, EC 2.7.1.16). Catalysed by L-ribulokinase: AHiyo8_05770.
  Formaldehyde <=> Formate. Formaldehyde + NAD+ + H2O <=> Formate + NADH + H+ (R00604, EC 1.2.1.46). Catalysed by glutathione-independent formaldehyde dehydrogenase: AHiyo8_07700.
  Dopamine <=> 3,4-Dihydroxyphenylacetaldehyde. Dopamine + H2O + Oxygen <=> 3,4-Dihydroxyphenylacetaldehyde + Ammonia + Hydrogen peroxide (R04300, EC 1.4.3.21). Catalysed by primary-amine oxidase: AHiyo8_05480.
  5-Oxoproline <=> L-Glutamate. ATP + 5-Oxoproline + 2 H2O <=> ADP + Orthophosphate + L-Glutamate (R00251, EC 3.5.2.9). Catalysed by 5-oxoprolinase (ATP-hydrolysing) subunit A: AHiyo8_31510, AHiyo8_34400, AHiyo8_37490; 5-oxoprolinase (ATP-hydrolysing) subunit C: AHiyo8_37520.
  Propanoate <=> Propanoyl-CoA. ATP + Propanoate + CoA <=> AMP + Diphosphate + Propanoyl-CoA (R00925, EC 6.2.1.1). Catalysed by acetyl-CoA synthetase: AHiyo8_25260, AHiyo8_29940, AHiyo8_44510.
  Propanoate <=> Propanoyl phosphate. ATP + Propanoate <=> ADP + Propanoyl phosphate (R01353, EC 2.7.2.1). Catalysed by acetate kinase: AHiyo8_08280.
  D-Tagatose 6-phosphate <=> D-Tagatose 1,6-bisphosphate. D-Tagatose 6-phosphate + ATP <=> D-Tagatose 1,6-bisphosphate + ADP (R03236, EC 2.7.1.11). Catalysed by ATP-dependent phosphofructokinase / diphosphate-dependent phosphofructokinase: AHiyo8_50330, AHiyo8_pI68970.
  D-Tagatose 1,6-bisphosphate <=> D-Glyceraldehyde 3-phosphate. D-Tagatose 1,6-bisphosphate <=> Glycerone phosphate + D-Glyceraldehyde 3-phosphate (R01069, EC 4.1.2.40). Catalysed by tagatose 1,6-diphosphate aldolase GatY/KbaY: AHiyo8_32460.
  myo-Inositol 4-phosphate <=> myo-Inositol. myo-Inositol 4-phosphate + H2O <=> myo-Inositol + Orthophosphate (R01186, EC 3.1.3.25). Catalysed by myo-inositol-1(or 4)-monophosphatase: AHiyo8_22320, AHiyo8_24450.
  Glycerone <=> Glycerone phosphate. Phosphoenolpyruvate + Glycerone <=> Pyruvate + Glycerone phosphate (R01012, EC 2.7.1.121). Catalysed by phosphoenolpyruvate---glycerone phosphotransferase subunit DhaK: AHiyo8_33220; phosphoenolpyruvate---glycerone phosphotransferase subunit DhaL: AHiyo8_30940, AHiyo8_33200, AHiyo8_42850; phosphoenolpyruvate---glycerone phosphotransferase subunit DhaM: AHiyo8_33180.
  Agmatine <=> N-Carbamoylputrescine. Agmatine + H2O <=> N-Carbamoylputrescine + Ammonia (R01416, EC 3.5.3.12). Catalysed by agmatine deiminase: AHiyo8_61070.
  Putrescine <=> 4-Aminobutyraldehyde. Putrescine + Oxygen + H2O <=> 4-Aminobutyraldehyde + Ammonia + Hydrogen peroxide (R01151, EC 1.4.3.10). Catalysed by putrescine oxidase: AHiyo8_34410.
  N-Methylputrescine <=> 1-Methylpyrrolinium. N-Methylputrescine + Oxygen + H+ <=> 1-Methylpyrrolinium + Hydrogen peroxide + Ammonia (R04027, EC 1.4.3.21). Catalysed by primary-amine oxidase: AHiyo8_05480.
  3,4-Dihydroxymandelaldehyde <=> 3,4-Dihydroxyphenylethyleneglycol. 3,4-Dihydroxyphenylethyleneglycol + NAD+ <=> 3,4-Dihydroxymandelaldehyde + NADH + H+ (R04880, EC 1.1.1.1). Catalysed by alcohol dehydrogenase, propanol-preferring: AHiyo8_05870, AHiyo8_48260.
  Creatine <=> Sarcosine. Creatine + H2O <=> Sarcosine + Urea (R01566, EC 3.5.3.3). Catalysed by creatinase: AHiyo8_21830.
  Creatinine <=> N-Methylhydantoin. Creatinine + H2O <=> N-Methylhydantoin + Ammonia (R02922, EC 3.5.4.21). Catalysed by cytosine/creatinine deaminase: AHiyo8_20540.
  N-Methylhydantoin <=> N-Carbamoylsarcosine. ATP + N-Methylhydantoin + 2 H2O <=> ADP + Orthophosphate + N-Carbamoylsarcosine (R03187, EC 3.5.2.14). Catalysed by N-methylhydantoinase A: AHiyo8_31800; N-methylhydantoinase B: AHiyo8_31780.
  Parapyruvate <=> Pyruvate. Parapyruvate <=> 2 Pyruvate (R00008, EC 4.1.3.17). Catalysed by 4-hydroxy-4-methyl-2-oxoglutarate aldolase: AHiyo8_37460.
  D-Galactose <=> D-Tagatose (R13545, EC 5.3.1.4). Catalysed by L-arabinose isomerase: AHiyo8_05720.
  UDP-L-arabinose <=> UDP-L-arabinofuranose (R09009, EC 5.4.99.9). Catalysed by UDP-galactopyranose mutase: AHiyo8_55250.
  Arabinan <=> L-Arabinose. Arabinan + H2O <=> Arabinan + L-Arabinose (R01762, EC 3.2.1.55). Catalysed by alpha-L-arabinofuranosidase: AHiyo8_05700.
  Raffinose <=> Sucrose. Raffinose + H2O <=> D-Galactose + Sucrose (R01103, EC 3.2.1.22). Catalysed by alpha-galactosidase: AHiyo8_44300.
  Raffinose <=> Melibiose. Raffinose + H2O <=> Melibiose + D-Fructose (R02410, EC 3.2.1.26). Catalysed by beta-fructofuranosidase: AHiyo8_08900, AHiyo8_31290.
  Melibiose <=> D-Glucose. Melibiose + H2O <=> D-Galactose + D-Glucose (R01101, EC 3.2.1.22). Catalysed by alpha-galactosidase: AHiyo8_44300.
  Stachyose <=> D-Gal alpha 1->6D-Gal alpha 1->6D-Glucose. Stachyose + H2O <=> D-Gal alpha 1->6D-Gal alpha 1->6D-Glucose + D-Fructose (R03635, EC 3.2.1.26). Catalysed by beta-fructofuranosidase: AHiyo8_08900, AHiyo8_31290.
  D-Gal alpha 1->6D-Gal alpha 1->6D-Glucose <=> D-Galactose. D-Gal alpha 1->6D-Gal alpha 1->6D-Glucose + H2O <=> D-Galactose + Melibiose (R05549, EC 3.2.1.22). Catalysed by alpha-galactosidase: AHiyo8_44300.
  Raffinose <=> Stachyose. Stachyose + H2O <=> Raffinose + D-Galactose (R03634, EC 3.2.1.22). Catalysed by alpha-galactosidase: AHiyo8_44300.
  sn-Glycerol 3-phosphate <=> Glycerone phosphate. sn-Glycerol 3-phosphate + NAD+ <=> Glycerone phosphate + NADH + H+ (R00842, EC 1.1.1.94). Catalysed by glycerol-3-phosphate dehydrogenase (NAD(P)+): AHiyo8_58140.
  sn-Glycerol 3-phosphate <=> Glycerone phosphate. sn-Glycerol 3-phosphate + NADP+ <=> Glycerone phosphate + NADPH + H+ (R00844, EC 1.1.1.94). Catalysed by glycerol-3-phosphate dehydrogenase (NAD(P)+): AHiyo8_58140.
  sn-Glycerol 3-phosphate <=> Glycerol. ATP + Glycerol <=> ADP + sn-Glycerol 3-phosphate (R00847, EC 2.7.1.30). Catalysed by glycerol kinase: AHiyo8_65430.
  sn-Glycerol 3-phosphate <=> Glycerone phosphate. sn-Glycerol 3-phosphate + FAD <=> Glycerone phosphate + FADH2 (R00848, EC 1.1.5.3). Catalysed by glycerol-3-phosphate dehydrogenase: AHiyo8_51990, AHiyo8_65410.
  1,2-Diacyl-sn-glycerol <=> Phosphatidate. ATP + 1,2-Diacyl-sn-glycerol <=> ADP + Phosphatidate (R02240, EC 2.7.1.107). Catalysed by diacylglycerol kinase (ATP): AHiyo8_54600.
